KBase model GCF_000737325.1: Glycerophospholipid metabolism
Organism: Sandaracinus amylolyticus
91 reactions and 21 genes.
The model file names no subsystems; reactions are grouped by the subsystem or pathway that their identifiers have in BiGG, VMH, KEGG or MetaCyc, so a group may be only a fragment of its pathway.

- H2O + 1-Acyl-sn-glycero-3-phosphoethanolamine hexadec-9-enoyl <=> H+ + Glycerophosphoethanolamine + hexadecenoate in the cytosol. Lysophospholipase L1 (2-acylglycerophosphoethanolamine, n-C16:1) (periplasm) (EC 3.1.1.5), encoded by DB32_RS07655 and DB32_RS36165 and DB32_RS08435.
- H2O + 2-Acyl-sn-glycero-3-phosphoethanolamine dodecanoyl <=> H+ + Glycerophosphoethanolamine + ddca in the cytosol. Lysophospholipase L2 (2-acylglycerophosphoethanolamine, n-C12:0) (EC 3.1.1.5), encoded by DB32_RS07655 and DB32_RS36165 and DB32_RS08435.
- H2O + L-2-Lysophosphatidylethanolamine <=> H+ + Glycerophosphoethanolamine + octadecenoate in the cytosol. Lysophospholipase L1 (2-acylglycerophosphoethanolamine, n-C18:1) (periplasm) (EC 3.1.1.5), encoded by DB32_RS07655 and DB32_RS36165 and DB32_RS08435.
- H2O + 2-Acyl-sn-glycero-3-phosphoethanolamine (n-C16:0) <=> H+ + Palmitate + Glycerophosphoethanolamine in the cytosol. Lysophospholipase L2 (2-acylglycerophosphoethanolamine, n-C16:0) (EC 3.1.1.5), encoded by DB32_RS07655 and DB32_RS36165 and DB32_RS08435.
- H2O + 1-hexadecanoyl-sn-glycerol 3-phosphate <=> 2 H+ + Glycerol-3-phosphate + Palmitate in the cytosol. Lysophospholipase L1 (2-acylglycerophosphotidate, n-C16:0) (periplasm) (EC 3.1.1.5), encoded by DB32_RS07655 and DB32_RS36165 and DB32_RS08435.
- H2O + 2-dodecanoyl-sn-glycerol 3-phosphate <=> 2 H+ + Glycerol-3-phosphate + ddca in the cytosol. Lysophospholipase L2 (2-acylglycerophosphotidate, n-C12:0) (EC 3.1.1.5), encoded by DB32_RS07655 and DB32_RS36165 and DB32_RS08435.
- H2O + 1-dodecanoyl-sn-glycerol 3-phosphate <=> H+ + Glycerol-3-phosphate + ddca in the cytosol. Lysophospholipase L1 (2-acylglycerophosphotidate, n-C12:0) (periplasm) (EC 3.1.1.5), encoded by DB32_RS07655 and DB32_RS36165 and DB32_RS08435.
- H2O + 2-octadec-11-enoyl-sn-glycerol 3-phosphate <=> 2 H+ + Glycerol-3-phosphate + octadecenoate in the cytosol. Lysophospholipase L2 (2-acylglycerophosphotidate, n-C18:1) (EC 3.1.1.5), encoded by DB32_RS07655 and DB32_RS36165 and DB32_RS08435.
- H2O + 1-octadec-11-enoyl-sn-glycerol 3-phosphate <=> 2 H+ + Glycerol-3-phosphate + octadecenoate in the cytosol. Lysophospholipase L1 (2-acylglycerophosphotidate, n-C18:1) (periplasm) (EC 3.1.1.5), encoded by DB32_RS07655 and DB32_RS36165 and DB32_RS08435.
- NADP + Glycerol-3-phosphate <=> NADPH + H+ + Glycerone-phosphate in the cytosol. sn-Glycerol-3-phosphate:NADP+ 2-oxidoreductase (EC 1.1.1.94), encoded by DB32_RS15455 and DB32_RS27875. KEGG R00844.
- NAD + Glycerol-3-phosphate <=> NADH + H+ + Glycerone-phosphate in the cytosol. sn-Glycerol-3-phosphate:NAD+ 2-oxidoreductase (EC 1.1.1.8, 1.1.1.94), encoded by DB32_RS15455 and DB32_RS27875. KEGG R00842.
- FAD + H+ + Glycerol-3-phosphate <=> Glycerone-phosphate + FADH2 in the cytosol. sn-Glycerol-3-phosphate:(acceptor) 2-oxidoreductase (EC 1.1.5.3, 1.1.99.5), encoded by DB32_RS20980 or DB32_RS02265. KEGG R00848.
- H+ + Glycerol-3-phosphate + Octadecanoyl-ACP => ACP + 1-octadecanoyl-sn-glycerol 3-phosphate in the cytosol. glycerol-3-phosphate acyltransferase (C18:0) (EC 2.3.1.15), encoded by (DB32_RS27870 and DB32_RS15155) or (DB32_RS41065 and DB32_RS13220).
- H2O + 1-octadecanoyl-sn-glycerol 3-phosphate <=> H+ + Glycerol-3-phosphate + ocdca in the cytosol. Lysophospholipase L1 (2-acylglycerophosphotidate, n-C18:0) (periplasm) (EC 3.1.1.5), encoded by DB32_RS07655 and DB32_RS36165 and DB32_RS08435.
- Glycerol-3-phosphate + CDP-1,2-dihexadecanoylglycerol <=> CMP + Phosphatidylglycerophosphate dihexadecanoyl in the cytosol. Phosphatidylglycerol synthase (n-C16:0) (EC 2.7.8.5), encoded by DB32_RS17685 and DB32_RS19100.
- Glycerol-3-phosphate + CDP-1,2-dioctadec-11-enoylglycerol <=> CMP + Phosphatidylglycerophosphate dioctadec-11-enoyl in the cytosol. Phosphatidylglycerol synthase (n-C18:1) (EC 2.7.8.5), encoded by DB32_RS17685 and DB32_RS19100.
- H2O + 2-octadecanoyl-sn-glycerol 3-phosphate <=> 2 H+ + Glycerol-3-phosphate + ocdca in the cytosol. Lysophospholipase L2 (2-acylglycerophosphotidate, n-C18:0) (EC 3.1.1.5), encoded by DB32_RS07655 and DB32_RS36165 and DB32_RS08435.
- H2O + 2-hexadec-9-enoyl-sn-glycerol 3-phosphate <=> 2 H+ + Glycerol-3-phosphate + hexadecenoate in the cytosol. Lysophospholipase L2 (2-acylglycerophosphotidate, n-C16:1) (EC 3.1.1.5), encoded by DB32_RS07655 and DB32_RS36165 and DB32_RS08435.
- Glycerol-3-phosphate + Dodecanoyl-ACP => ACP + 1-dodecanoyl-sn-glycerol 3-phosphate in the cytosol. glycerol-3-phosphate acyltransferase (C12:0) (EC 2.3.1.15), encoded by (DB32_RS27870 and DB32_RS15155) or (DB32_RS41065 and DB32_RS13220).
- H+ + Dodecanoyl-ACP + 1-dodecanoyl-sn-glycerol 3-phosphate => ACP + 1,2-didodecanoyl-sn-glycerol 3-phosphate in the cytosol. 1-tetradecanoyl-sn-glycerol 3-phosphate O-acyltransferase (n-C12:0) (EC 2.3.1.51), encoded by DB32_RS27815 and DB32_RS19775 and DB32_RS43630.
- CTP + 1,2-didodecanoyl-sn-glycerol 3-phosphate <=> PPi + H+ + CDP-1,2-didodecanoylglycerol in the cytosol. CDP-diacylglycerol synthetase (n-C12:0) (EC 2.7.7.41), encoded by DB32_RS42160.
- L-Serine + CDP-1,2-didodecanoylglycerol => CMP + 2 H+ + phosphatidylserine didodecanoyl in the cytosol. Phosphatidylserine syntase (n-C12:0) (EC 2.7.8.8), encoded by DB32_RS04390 and DB32_RS32585.
- 2 H+ + phosphatidylserine didodecanoyl <=> CO2 + phosphatidylethanolamine didodecanoyl in the cytosol. Phosphatidylserine decarboxylase (n-C12:0) (EC 4.1.1.65), encoded by DB32_RS13755.
- Glycerol-3-phosphate + CDP-1,2-didodecanoylglycerol <=> CMP + Phosphatidylglycerophosphate didodecanoyl in the cytosol. Phosphatidylglycerol synthase (n-C12:0) (EC 2.7.8.5), encoded by DB32_RS17685 and DB32_RS19100.
- Glycerol-3-phosphate + CDP-1,2-dioctadecanoylglycerol <=> CMP + Phosphatidylglycerophosphate dioctadecanoyl in the cytosol. Phosphatidylglycerol synthase (n-C18:0) (EC 2.7.8.5), encoded by DB32_RS17685 and DB32_RS19100.
- H2O + Phosphatidylglycerophosphate dioctadecanoyl => Phosphate + H+ + Phosphatidylglycerol dioctadecanoyl in the cytosol. phosphatidylglycerol phosphate phosphatase (n-C18:0) (EC 3.1.3.27), no gene assigned.
- H2O + 2-hexadecanoyl-sn-glycerol 3-phosphate <=> 2 H+ + Glycerol-3-phosphate + Palmitate in the cytosol. Lysophospholipase L2 (2-acylglycerophosphotidate, n-C16:0) (EC 3.1.1.5), encoded by DB32_RS07655 and DB32_RS36165 and DB32_RS08435.
- Glycerol-3-phosphate + Myristoyl-ACP => ACP + 1-tetradecanoyl-sn-glycerol 3-phosphate in the cytosol. glycerol-3-phosphate acyltransferase (C14:0) (EC 2.3.1.15), encoded by (DB32_RS27870 and DB32_RS15155) or (DB32_RS41065 and DB32_RS13220).
- H+ + Myristoyl-ACP + 1-tetradecanoyl-sn-glycerol 3-phosphate => ACP + 1,2-ditetradecanoyl-sn-glycerol 3-phosphate in the cytosol. 1-tetradecanoyl-sn-glycerol 3-phosphate O-acyltransferase (n-C14:0) (EC 2.3.1.51), encoded by DB32_RS27815 and DB32_RS19775 and DB32_RS43630.
- CTP + 1,2-ditetradecanoyl-sn-glycerol 3-phosphate <=> PPi + H+ + CDP-1,2-ditetradecanoylglycerol in the cytosol. CDP-diacylglycerol synthetase (n-C14:0) (EC 2.7.7.41), encoded by DB32_RS42160.
- L-Serine + CDP-1,2-ditetradecanoylglycerol => CMP + 2 H+ + phosphatidylserine ditetradecanoyl in the cytosol. Phosphatidylserine syntase (n-C14:0) (EC 2.7.8.8), encoded by DB32_RS04390 and DB32_RS32585.
- 2 H+ + phosphatidylserine ditetradecanoyl <=> CO2 + phosphatidylethanolamine ditetradecanoyl in the cytosol. Phosphatidylserine decarboxylase (n-C14:0) (EC 4.1.1.65), encoded by DB32_RS13755.
- Glycerol-3-phosphate + CDP-1,2-ditetradecanoylglycerol <=> CMP + Phosphatidylglycerophosphate ditetradecanoyl in the cytosol. Phosphatidylglycerol synthase (n-C14:0) (EC 2.7.8.5), encoded by DB32_RS17685 and DB32_RS19100.
- H2O + 1-tetradecanoyl-sn-glycerol 3-phosphate <=> H+ + Glycerol-3-phosphate + Myristic acid in the cytosol. Lysophospholipase L1 (2-acylglycerophosphotidate, n-C14:0) (periplasm) (EC 3.1.1.5), encoded by DB32_RS07655 and DB32_RS36165 and DB32_RS08435.
- 2 H+ + Glycerol-3-phosphate + Octadecenoyl-ACP => ACP + 1-octadec-11-enoyl-sn-glycerol 3-phosphate in the cytosol. glycerol-3-phosphate acyltransferase (C18:1) (EC 2.3.1.15), encoded by (DB32_RS27870 and DB32_RS15155) or (DB32_RS41065 and DB32_RS13220).
- H+ + Octadecenoyl-ACP + 1-octadec-11-enoyl-sn-glycerol 3-phosphate => ACP + 1,2-dioctadec-11-enoyl-sn-glycerol 3-phosphate in the cytosol. 1-octadec-7-enoyl-sn-glycerol 3-phosphate O-acyltransferase (n-C18:1) (EC 2.3.1.51), encoded by DB32_RS27815 and DB32_RS19775 and DB32_RS43630.
- CTP + 1,2-dioctadec-11-enoyl-sn-glycerol 3-phosphate <=> PPi + H+ + CDP-1,2-dioctadec-11-enoylglycerol in the cytosol. CDP-diacylglycerol synthetase (n-C18:1) (EC 2.7.7.41), encoded by DB32_RS42160.
- L-Serine + CDP-1,2-dioctadec-11-enoylglycerol => CMP + 2 H+ + phosphatidylserine dioctadec-11-enoyl in the cytosol. Phosphatidylserine syntase (n-C18:1) (EC 2.7.8.8), encoded by DB32_RS04390 and DB32_RS32585.
- 2 H+ + phosphatidylserine dioctadec-11-enoyl <=> CO2 + phosphatidylethanolamine dioctadec-11-enoyl in the cytosol. Phosphatidylserine decarboxylase (n-C18:1) (EC 4.1.1.65), encoded by DB32_RS13755.
- Glycerol-3-phosphate + CDP-1,2-ditetradec-7-enoylglycerol <=> CMP + Phosphatidylglycerophosphate ditetradec-7-enoyl in the cytosol. Phosphatidylglycerol synthase (n-C14:1) (EC 2.7.8.5), encoded by DB32_RS17685 and DB32_RS19100.
- H2O + 2-tetradecanoyl-sn-glycerol 3-phosphate <=> 2 H+ + Glycerol-3-phosphate + Myristic acid in the cytosol. Lysophospholipase L2 (2-acylglycerophosphotidate, n-C14:0) (EC 3.1.1.5), encoded by DB32_RS07655 and DB32_RS36165 and DB32_RS08435.
- 2 H+ + Glycerol-3-phosphate + Tetradecenoyl-ACP => ACP + 1-tetradec-7-enoyl-sn-glycerol 3-phosphate in the cytosol. glycerol-3-phosphate acyltransferase (C14:1) (EC 2.3.1.15), encoded by (DB32_RS27870 and DB32_RS15155) or (DB32_RS41065 and DB32_RS13220).
- H2O + 1-tetradec-7-enoyl-sn-glycerol 3-phosphate => 2 H+ + Glycerol-3-phosphate + tetradecenoate in the cytosol. Lysophospholipase L1 (2-acylglycerophosphotidate, n-C14:1) (periplasm) (EC 3.1.1.5), encoded by DB32_RS07655 and DB32_RS36165 and DB32_RS08435.
- 2 H+ + Glycerol-3-phosphate + Hexadecenoyl-ACP => ACP + 1-hexadec-9-enoyl-sn-glycerol 3-phosphate in the cytosol. glycerol-3-phosphate acyltransferase (C16:1) (EC 2.3.1.15), encoded by (DB32_RS27870 and DB32_RS15155) or (DB32_RS41065 and DB32_RS13220).
- H+ + Hexadecenoyl-ACP + 1-hexadec-9-enoyl-sn-glycerol 3-phosphate => ACP + 1,2-dihexadec-9-enoyl-sn-glycerol 3-phosphate in the cytosol. 1-hexadec-7-enoyl-sn-glycerol 3-phosphate O-acyltransferase (n-C16:1) (EC 2.3.1.51), encoded by DB32_RS27815 and DB32_RS19775 and DB32_RS43630.
- CTP + 1,2-dihexadec-9-enoyl-sn-glycerol 3-phosphate <=> PPi + H+ + CDP-1,2-dihexadec-9-enoylglycerol in the cytosol. CDP-diacylglycerol synthetase (n-C16:1) (EC 2.7.7.41), encoded by DB32_RS42160.
- L-Serine + CDP-1,2-dihexadec-9-enoylglycerol => CMP + 2 H+ + phosphatidylserine dihexadec-9-enoyl in the cytosol. Phosphatidylserine syntase (n-C16:1) (EC 2.7.8.8), encoded by DB32_RS04390 and DB32_RS32585.
- 2 H+ + phosphatidylserine dihexadec-9-enoyl <=> CO2 + phosphatidylethanolamine dihexadec-9enoyl in the cytosol. Phosphatidylserine decarboxylase (n-C16:1) (EC 4.1.1.65), encoded by DB32_RS13755.
- Glycerol-3-phosphate + CDP-1,2-dihexadec-9-enoylglycerol <=> CMP + Phosphatidylglycerophosphate dihexadec-9-enoyl in the cytosol. Phosphatidylglycerol synthase (n-C16:1) (EC 2.7.8.5), encoded by DB32_RS17685 and DB32_RS19100.
- H2O + 1-hexadec-9-enoyl-sn-glycerol 3-phosphate <=> 2 H+ + Glycerol-3-phosphate + hexadecenoate in the cytosol. Lysophospholipase L1 (2-acylglycerophosphotidate, n-C16:1) (periplasm) (EC 3.1.1.5), encoded by DB32_RS07655 and DB32_RS36165 and DB32_RS08435.
- 2 H+ + Glycerol-3-phosphate + Palmitoyl-ACP => ACP + 1-hexadecanoyl-sn-glycerol 3-phosphate in the cytosol. glycerol-3-phosphate acyltransferase (C16:0) (EC 2.3.1.15), encoded by (DB32_RS27870 and DB32_RS15155) or (DB32_RS41065 and DB32_RS13220).
- H+ + Palmitoyl-ACP + 1-hexadecanoyl-sn-glycerol 3-phosphate => ACP + 1,2-dihexadecanoyl-sn-glycerol 3-phosphate in the cytosol. 1-hexadecanoyl-sn-glycerol 3-phosphate O-acyltransferase (n-C16:0) (EC 2.3.1.51), encoded by DB32_RS27815 and DB32_RS19775 and DB32_RS43630.
- CTP + 1,2-dihexadecanoyl-sn-glycerol 3-phosphate <=> PPi + H+ + CDP-1,2-dihexadecanoylglycerol in the cytosol. CDP-diacylglycerol synthetase (n-C16:0) (EC 2.7.7.41), encoded by DB32_RS42160.
- L-Serine + CDP-1,2-dihexadecanoylglycerol => CMP + 2 H+ + phosphatidylserine dihexadecanoyl in the cytosol. Phosphatidylserine syntase (n-C16:0) (EC 2.7.8.8), encoded by DB32_RS04390 and DB32_RS32585.
- 2 H+ + phosphatidylserine dihexadecanoyl <=> CO2 + phosphatidylethanolamine dihexadecanoyl in the cytosol. Phosphatidylserine decarboxylase (n-C16:0) (EC 4.1.1.65), encoded by DB32_RS13755.
- H2O + 1-Acyl-sn-glycero-3-phosphoglycerol hexadec-9-enoyl <=> H+ + Glycerophosphoglycerol + hexadecenoate in the cytosol. Lysophospholipase L1 (2-acylglycerophosphoglycerol, n-C16:1) (periplasm) (EC 3.1.1.5), encoded by DB32_RS07655 and DB32_RS36165 and DB32_RS08435.
- H2O + Glycerophosphoglycerol => H+ + Glycerol-3-phosphate + Glycerol in the cytosol. Glycerophosphodiester phosphodiesterase (Glycerophosphoglycerol) (EC 3.1.4.46), encoded by DB32_RS37895.
- H2O + 2-Acyl-sn-glycero-3-phosphoglycerol dodecanoyl <=> H+ + ddca + Glycerophosphoglycerol in the cytosol. Lysophospholipase L2 (2-acylglycerophosphoglycerol, n-C12:0) (EC 3.1.1.5), encoded by DB32_RS07655 and DB32_RS36165 and DB32_RS08435.
- H2O + 1-Acyl-sn-glycero-3-phosphoethanolamine dodecanoyl <=> H+ + Glycerophosphoethanolamine + ddca in the cytosol. Lysophospholipase L1 (2-acylglycerophosphoethanolamine, n-C12:0) (periplasm) (EC 3.1.1.5), encoded by DB32_RS07655 and DB32_RS36165 and DB32_RS08435.
- H2O + 2-Acyl-sn-glycero-3-phosphoethanolamine octadec-11-enoyl <=> H+ + Glycerophosphoethanolamine + octadecenoate in the cytosol. Lysophospholipase L2 (2-acylglycerophosphoethanolamine, n-C18:1) (EC 3.1.1.5), encoded by DB32_RS07655 and DB32_RS36165 and DB32_RS08435.
- H2O + 2-Acyl-sn-glycero-3-phosphoethanolamine tetradecanoyl <=> H+ + Glycerophosphoethanolamine + Myristic acid in the cytosol. Lysophospholipase L2 (2-acylglycerophosphoethanolamine, n-C14:0) (EC 3.1.1.5), encoded by DB32_RS07655 and DB32_RS36165 and DB32_RS08435.
- H2O + 2-Acyl-sn-glycero-3-phosphoethanolamine (n-C18:0) <=> H+ + Glycerophosphoethanolamine + ocdca in the cytosol. Lysophospholipase L2 (2-acylglycerophosphoethanolamine, n-C18:0) (EC 3.1.1.5), encoded by DB32_RS07655 and DB32_RS36165 and DB32_RS08435.
- H2O + 1-Acyl-sn-glycero-3-phosphoethanolamine tetradecanoyl <=> H+ + Glycerophosphoethanolamine + Myristic acid in the cytosol. Lysophospholipase L1 (2-acylglycerophosphoethanolamine, n-C14:0) (periplasm) (EC 3.1.1.5), encoded by DB32_RS07655 and DB32_RS36165 and DB32_RS08435.
- H2O + Glycerophosphoethanolamine => H+ + Glycerol-3-phosphate + Aminoethanol in the cytosol. sn-Glycero-3-phosphoethanolamine glycerophosphohydrolase (EC 3.1.4.2, 3.1.4.46), encoded by DB32_RS37895. KEGG R01470.
- H2O + 1-Acyl-sn-glycero-3-phosphoethanolamine hexadecanoyl <=> H+ + Palmitate + Glycerophosphoethanolamine in the cytosol. Lysophospholipase L1 (2-acylglycerophosphoethanolamine, n-C16:0) (periplasm) (EC 3.1.1.5), encoded by DB32_RS07655 and DB32_RS36165 and DB32_RS08435.
- H2O + 1-Acyl-sn-glycero-3-phosphoglycerol hexadecanoyl <=> H+ + Palmitate + Glycerophosphoglycerol in the cytosol. Lysophospholipase L1 (2-acylglycerophosphoglycerol, n-C16:0) (periplasm) (EC 3.1.1.5), encoded by DB32_RS07655 and DB32_RS36165 and DB32_RS08435.
- H2O + 2-Acyl-sn-glycero-3-phosphoglycerol hexadecanoyl <=> H+ + Palmitate + Glycerophosphoglycerol in the cytosol. Lysophospholipase L2 (2-acylglycerophosphoglycerol, n-C16:0) (EC 3.1.1.5), encoded by DB32_RS07655 and DB32_RS36165 and DB32_RS08435.
- H2O + 1-Acyl-sn-glycero-3-phosphoglycerol octadecanoyl <=> H+ + ocdca + Glycerophosphoglycerol in the cytosol. Lysophospholipase L1 (2-acylglycerophosphoglycerol, n-C18:0) (periplasm) (EC 3.1.1.5), encoded by DB32_RS07655 and DB32_RS36165 and DB32_RS08435.
- H2O + 2-Acyl-sn-glycero-3-phosphoglycerol octadecanoyl <=> H+ + ocdca + Glycerophosphoglycerol in the cytosol. Lysophospholipase L2 (2-acylglycerophosphoglycerol, n-C18:0) (EC 3.1.1.5), encoded by DB32_RS07655 and DB32_RS36165 and DB32_RS08435.
- H2O + 1-Acyl-sn-glycero-3-phosphoglycerol tetradec-7-enoyl <=> H+ + Glycerophosphoglycerol + tetradecenoate in the cytosol. Lysophospholipase L1 (2-acylglycerophosphoglycerol, n-C14:1) (periplasm) (EC 3.1.1.5), encoded by DB32_RS07655 and DB32_RS36165 and DB32_RS08435.
- H2O + 2-Acyl-sn-glycero-3-phosphoglycerol tetradecanoyl <=> H+ + Glycerophosphoglycerol + Myristic acid in the cytosol. Lysophospholipase L2 (2-acylglycerophosphoglycerol, n-C14:0) (EC 3.1.1.5), encoded by DB32_RS07655 and DB32_RS36165 and DB32_RS08435.
- H2O + 2-Acyl-sn-glycero-3-phosphoglycerol octadec-11-enoyl <=> H+ + Glycerophosphoglycerol + octadecenoate in the cytosol. Lysophospholipase L2 (2-acylglycerophosphoglycerol, n-C18:1) (EC 3.1.1.5), encoded by DB32_RS07655 and DB32_RS36165 and DB32_RS08435.
- H2O + 1-Acyl-sn-glycero-3-phosphoglycerol dodecanoyl <=> H+ + ddca + Glycerophosphoglycerol in the cytosol. Lysophospholipase L1 (2-acylglycerophosphoglycerol, n-C12:0) (periplasm) (EC 3.1.1.5), encoded by DB32_RS07655 and DB32_RS36165 and DB32_RS08435.
- H2O + 1-Acyl-sn-glycero-3-phosphoglycerol tetradecanoyl <=> H+ + Glycerophosphoglycerol + Myristic acid in the cytosol. Lysophospholipase L1 (2-acylglycerophosphoglycerol, n-C14:0) (periplasm) (EC 3.1.1.5), encoded by DB32_RS07655 and DB32_RS36165 and DB32_RS08435.
- H2O + 1-Acyl-sn-glycero-3-phosphoglycerol octadec-11-enoyl <=> H+ + Glycerophosphoglycerol + octadecenoate in the cytosol. Lysophospholipase L1 (2-acylglycerophosphoglycerol, n-C18:1) (periplasm) (EC 3.1.1.5), encoded by DB32_RS07655 and DB32_RS36165 and DB32_RS08435.
- H2O + 2-Acyl-sn-glycero-3-phosphoglycerol hexadec-9-enoyl <=> H+ + Glycerophosphoglycerol + hexadecenoate in the cytosol. Lysophospholipase L2 (2-acylglycerophosphoglycerol, n-C16:1) (EC 3.1.1.5), encoded by DB32_RS07655 and DB32_RS36165 and DB32_RS08435.
- H2O + 2-Acyl-sn-glycero-3-phosphoethanolamine hexadec-9-enoyl <=> H+ + Glycerophosphoethanolamine + hexadecenoate in the cytosol. Lysophospholipase L2 (2-acylglycerophosphoethanolamine, n-C16:1) (EC 3.1.1.5), encoded by DB32_RS07655 and DB32_RS36165 and DB32_RS08435.
- H2O + 1-Acyl-sn-glycero-3-phosphoethanolamine tetradec-7-enoyl <=> H+ + Glycerophosphoethanolamine + tetradecenoate in the cytosol. Lysophospholipase L1 (2-acylglycerophosphoethanolamine, n-C14:1) (periplasm) (EC 3.1.1.5), encoded by DB32_RS07655 and DB32_RS36165 and DB32_RS08435.
- H+ + Tetradecenoyl-ACP + 1-tetradec-7-enoyl-sn-glycerol 3-phosphate => ACP + 1,2-ditetradec-7-enoyl-sn-glycerol 3-phosphate in the cytosol. 1-tetradec-7-enoyl-sn-glycerol 3-phosphate O-acyltransferase (n-C14:1) (EC 2.3.1.51), encoded by DB32_RS27815 and DB32_RS19775 and DB32_RS43630.
- CTP + 1,2-ditetradec-7-enoyl-sn-glycerol 3-phosphate <=> PPi + H+ + CDP-1,2-ditetradec-7-enoylglycerol in the cytosol. CDP-diacylglycerol synthetase (n-C14:1) (EC 2.7.7.41), encoded by DB32_RS42160.
- L-Serine + CDP-1,2-ditetradec-7-enoylglycerol => CMP + 2 H+ + phosphatidylserine ditetradec-7-enoyl in the cytosol. Phosphatidylserine syntase (n-C14:1) (EC 2.7.8.8), encoded by DB32_RS04390 and DB32_RS32585.
- 2 H+ + phosphatidylserine ditetradec-7-enoyl <=> CO2 + phosphatidylethanolamine ditetradec-7-enoyl in the cytosol. Phosphatidylserine decarboxylase (n-C14:1) (EC 4.1.1.65), encoded by DB32_RS13755.
- 2 H+ + Octadecanoyl-ACP + 1-octadecanoyl-sn-glycerol 3-phosphate => ACP + 1,2-dioctadecanoyl-sn-glycerol 3-phosphate in the cytosol. 1-octadecanoyl-sn-glycerol 3-phosphate O-acyltransferase (n-C18:0) (EC 2.3.1.51), encoded by DB32_RS27815 and DB32_RS19775 and DB32_RS43630.
- CTP + 1,2-dioctadecanoyl-sn-glycerol 3-phosphate <=> PPi + H+ + CDP-1,2-dioctadecanoylglycerol in the cytosol. CDP-diacylglycerol synthetase (n-C18:0) (EC 2.7.7.41), encoded by DB32_RS42160.
- L-Serine + CDP-1,2-dioctadecanoylglycerol => CMP + 2 H+ + phosphatidylserine dioctadecanoyl in the cytosol. Phosphatidylserine syntase (n-C18:0) (EC 2.7.8.8), encoded by DB32_RS04390 and DB32_RS32585.
- 2 H+ + phosphatidylserine dioctadecanoyl <=> CO2 + phosphatidylethanolamine dioctadecanoyl in the cytosol. Phosphatidylserine decarboxylase (n-C18:0) (EC 4.1.1.65), encoded by DB32_RS13755.
- H2O + Glycerophosphocholine => H+ + Glycerol-3-phosphate + Choline in the cytosol. sn-Glycero-3-phosphocholine glycerophosphohydrolase (EC 3.1.4.2, 3.1.4.46), encoded by DB32_RS37895. KEGG R01030.
- H2O + 2-Acyl-sn-glycero-3-phosphoglycerol tetradec-7-enoyl => H+ + Glycerophosphoglycerol + tetradecenoate in the cytosol. Lysophospholipase L2 (2-acylglycerophosphoglycerol, n-C14:1) (EC 3.1.1.5), encoded by DB32_RS07655 and DB32_RS36165 and DB32_RS08435.
- H2O + 2-Acyl-sn-glycero-3-phosphoethanolamine tetradec-7-enoyl => H+ + Glycerophosphoethanolamine + tetradecenoate in the cytosol. Lysophospholipase L2 (2-acylglycerophosphoethanolamine, n-C14:1) (EC 3.1.1.5), encoded by DB32_RS07655 and DB32_RS36165 and DB32_RS08435.
- H2O + H+ + L-2-Lysophosphatidylethanolamine => Glycerophosphoethanolamine + ocdca in the cytosol. Lysophospholipase L1 (2-acylglycerophosphoethanolamine, n-C18:0) (periplasm) (EC 3.1.1.5), encoded by DB32_RS07655 and DB32_RS36165 and DB32_RS08435.
- H2O + 2-tetradec-7-enoyl-sn-glycerol 3-phosphate => 2 H+ + Glycerol-3-phosphate + tetradecenoate in the cytosol. Lysophospholipase L2 (2-acylglycerophosphotidate, n-C14:1) (EC 3.1.1.5), encoded by DB32_RS07655 and DB32_RS36165 and DB32_RS08435.

Genes: DB32_RS07655, DB32_RS36165, DB32_RS08435, DB32_RS27815, DB32_RS19775, DB32_RS43630, DB32_RS42160, DB32_RS04390, DB32_RS32585, DB32_RS37895, DB32_RS13755, DB32_RS15455, DB32_RS27875, DB32_RS27870, DB32_RS15155, DB32_RS41065, DB32_RS13220, DB32_RS17685, DB32_RS19100, DB32_RS20980, DB32_RS02265